One subsystem of B_wexlerae (DriesClose/Validation-PaRMMoSaHN), a genome-scale metabolic model of an organism or community that the file does not name: 6 reactions and 2 genes.

1. Nicotinate-nucleotide:dimethylbenzimidazole phospho-D-ribosyltransferase, EC 2.4.2.21
   Nicotinate ribonucleotide + Dimethylbenzimidazole <-> H+ + Niacin + alpha-Ribazole 5'-phosphate  (cytosol)
   Genes: KMAKEL_18870

2. alpha-ribazole 5-phosphate phosphatase, EC 3.1.3.73
   H2O + alpha-Ribazole 5'-phosphate -> Phosphate + alpha-Ribazole  (cytosol)

3. Adenosylcobalamin 5'-phosphate synthase, EC 2.7.8.26
   alpha-Ribazole + Adenosylcobinamide-GDP <-> H+ + GMP + Calomide  (cytosol)
   Genes: KMAKEL_18880

4. Nicotinate-nucleotide 5-hydroxybenzimidazole phosphoribosyltransferase, EC 2.4.2.21
   Nicotinate ribonucleotide + 5-hydroxybenzimidazole -> H+ + Niacin + N1-(5-Phospho-alpha-D-ribosyl)-5-hydroxybenzimidazole  (cytosol)
   Genes: KMAKEL_18870

5. adenosylcobinamide-GDP ribazoletransferase, EC 2.7.8.26
   Adenosylcobinamide-GDP + N1-(5-Phospho-alpha-D-ribosyl)-5-hydroxybenzimidazole -> H+ + GMP + Coalpha-[alpha-(5-hydroxybenzimidazolyl)]-Cobeta-adenosylcobamide 5'-phosphate  (cytosol)
   Genes: KMAKEL_18880

6. adenosylcobalamin/?-ribazole phosphatase, EC 3.1.3.73
   H2O + Coalpha-[alpha-(5-hydroxybenzimidazolyl)]-Cobeta-adenosylcobamide 5'-phosphate -> Phosphate + Coalpha-[alpha-(5-hydroxybenzimidazolyl)]-Cobeta-adenosylcobamide  (cytosol)

Genes: KMAKEL_18870, KMAKEL_18880

Subsystem: benzimidazolyl adenosylcobamide biosynthesis from adenosylcobinamide-GDP